Phosphatidylcholine Biosynthesis PC(22:6(4Z,7Z,10Z,13Z,16Z,19Z)/20:4(5Z,8Z,11Z,14Z)) (PW152140)

Organism: Bos taurus
Category: Metabolic
Propagated by homology from PW015857

Description
Phosphatidylcholines (PC) are a class of phospholipids that incorporate a phosphocholine headgroup into a diacylglycerol backbone. They are the most abundant phospholipid in eukaryotic cell membranes and has both structural and signalling roles. In eukaryotes, there exist two phosphatidylcholine biosynthesis pathways: the Kennedy pathway and the methylation pathway. The Kennedy pathway begins with the direct phosphorylation of free choline into phosphocholine followed by conversion into CDP-choline and subsequently phosphatidylcholine. It is the major synthesis route in animals. The methylation pathway involves the 3 successive methylations of phosphatidylethanolamine to form phosphatidylcholine. The first reaction of the Kennedy pathway involves the cytosol-localized enzyme choline/ethanolamine kinase catalyzing the conversion of choline into phosphocholine. Second, choline-phosphate cytidylyltransferase, localized to the endoplasmic reticulum membrane, catalyzes the conversion of phosphocholine to CDP-choline. Last, choline/ethanolaminephosphotransferase catalyzes phosphatidylcholine biosynthesis from CDP-choline. It requires either magnesium or manganese ions as cofactors. A parallel Kennedy pathway forms phosphatidylethanolamine from ethanolamine - the only difference being a different enzyme, ethanolamine-phosphate cytidylyltransferase, catalyzing the second step. Phosphatidylethanolamine is also synthesized from phosphatidylserine in the mitochondrial membrane by phosphatidylserine decarboxylase. Phosphatidylethanolamine funnels into the methylation pathway in which phosphatidylethanolamine N-methyltransferase (PEMT) then catalyzes three sequential N-methylation steps to convert phosphatidylethanolamine to phosphatidylcholine. PEMT uses S-adenosyl-L-methionine as a methyl donor.

Proteins
Ethanolamine-phosphate cytidylyltransferase (PCYT2, Q5EA75); Phosphatidylethanolamine N-methyltransferase (PEMT, Q7YRH6); Choline-phosphate cytidylyltransferase; Choline/ethanolamine kinase; Choline/EthanolaminePhosphoTransferase

Genes in the diagram
CHKA, CHPT1

Metabolites
Adenosine diphosphate; Adenosine triphosphate; Carbon dioxide; CDP-Choline; CDP-ethanolamine; Choline; Cytidine monophosphate; Cytidine triphosphate; DG(22:6(4Z,7Z,10Z,13Z,16Z,19Z)/20:4(5Z,8Z,11Z,14Z)/0:0); Ethanolamine; Hydrogen Ion; O-Phosphoethanolamine; PC(22:6(4Z,7Z,10Z,13Z,16Z,19Z)/20:4(5Z,8Z,11Z,14Z)); PE(22:6(4Z,7Z,10Z,13Z,16Z,19Z)/20:4(5Z,8Z,11Z,14Z)); PE-NMe(22:6(4Z,7Z,10Z,13Z,16Z,19Z)/20:4(5Z,8Z,11Z,14Z)); PE-NMe2(22:6(4Z,7Z,10Z,13Z,16Z,19Z)/20:4(5Z,8Z,11Z,14Z)); Phosphorylcholine; PS(22:6(4Z,7Z,10Z,13Z,16Z,19Z)/20:4(5Z,8Z,11Z,14Z)); Pyrophosphate; S-Adenosylhomocysteine; S-Adenosylmethionine

Reactions among these elements
1. Ethanolamine + Adenosine triphosphate => O-Phosphoethanolamine + Adenosine diphosphate + Hydrogen Ion; catalysed by Choline/ethanolamine kinase
2. Cytidine triphosphate + O-Phosphoethanolamine => Pyrophosphate + CDP-ethanolamine; catalysed by Ethanolamine-phosphate cytidylyltransferase (PCYT2)
3. CDP-ethanolamine + DG(22:6(4Z,7Z,10Z,13Z,16Z,19Z)/20:4(5Z,8Z,11Z,14Z)/0:0) => Cytidine monophosphate + PE(22:6(4Z,7Z,10Z,13Z,16Z,19Z)/20:4(5Z,8Z,11Z,14Z)); catalysed by Choline/ethanolaminephosphotransferase
4. S-Adenosylmethionine + PE(22:6(4Z,7Z,10Z,13Z,16Z,19Z)/20:4(5Z,8Z,11Z,14Z)) => S-Adenosylhomocysteine + PE-NMe(22:6(4Z,7Z,10Z,13Z,16Z,19Z)/20:4(5Z,8Z,11Z,14Z)); catalysed by Phosphatidylethanolamine N-methyltransferase
5. PE-NMe(22:6(4Z,7Z,10Z,13Z,16Z,19Z)/20:4(5Z,8Z,11Z,14Z)) + S-Adenosylmethionine => PE-NMe2(22:6(4Z,7Z,10Z,13Z,16Z,19Z)/20:4(5Z,8Z,11Z,14Z)) + S-Adenosylhomocysteine; catalysed by Phosphatidylethanolamine N-methyltransferase
6. S-Adenosylmethionine + PE-NMe2(22:6(4Z,7Z,10Z,13Z,16Z,19Z)/20:4(5Z,8Z,11Z,14Z)) => S-Adenosylhomocysteine + PC(22:6(4Z,7Z,10Z,13Z,16Z,19Z)/20:4(5Z,8Z,11Z,14Z)); catalysed by Phosphatidylethanolamine N-methyltransferase
7. Choline + Adenosine triphosphate => Phosphorylcholine + Adenosine diphosphate; catalysed by Choline/ethanolamine kinase
8. Phosphorylcholine + Cytidine triphosphate + Hydrogen Ion => CDP-Choline + Pyrophosphate; catalysed by Choline-phosphate cytidylyltransferase (PCYT2)
9. CDP-Choline + DG(22:6(4Z,7Z,10Z,13Z,16Z,19Z)/20:4(5Z,8Z,11Z,14Z)/0:0) => Cytidine monophosphate + Hydrogen Ion + PC(22:6(4Z,7Z,10Z,13Z,16Z,19Z)/20:4(5Z,8Z,11Z,14Z)); catalysed by Choline/ethanolaminephosphotransferase
10. Phosphorylcholine => CDP-Choline; catalysed by Choline-phosphate cytidylyltransferase A (PCYT2)
11. PS(22:6(4Z,7Z,10Z,13Z,16Z,19Z)/20:4(5Z,8Z,11Z,14Z)) => PE(22:6(4Z,7Z,10Z,13Z,16Z,19Z)/20:4(5Z,8Z,11Z,14Z)) + Carbon dioxide; catalysed by Phosphatidylserine decarboxylase